One subsystem of Lactobacillus crispatus strain UMNLC18 (Tjmoutinho/Lactobacillus), a genome-scale metabolic model of Lactobacillus crispatus: 7 reactions and 8 genes.
The model file names no subsystems; reactions are grouped by the subsystem or pathway that their identifiers have in BiGG, VMH, KEGG or MetaCyc, so a group may be only a fragment of its pathway.

- Xylose <-> D-Lyxulose in the cytosol. D-xylose aldose-ketose-isomerase (EC 5.3.1.5), encoded by 47770__SBML_DOTRSBML_DOT__peg_._1990.
- UTP + Glucose-1-phosphate <-> PPi + UDP-glucose in the cytosol. UTP:alpha-D-glucose-1-phosphate uridylyltransferase (EC 2.7.7.9), encoded by 47770__SBML_DOTRSBML_DOT__peg_._813.
- H2O + Digalacturonate <-> 2 D-Galacturonate in the cytosol. rxn05122 (EC 3.2.1.67), encoded by 47770__SBML_DOTRSBML_DOT__peg_._1214 or 47770__SBML_DOTRSBML_DOT__peg_._1483.
- L-ribulose-5-phosphate <-> L-Xylulose 5-phosphate in the cytosol. L-ribulose-5-phosphate 3-epimerase (EC 5.-.-.-, 5.1.3.1, 5.1.3.22), encoded by 47770__SBML_DOTRSBML_DOT__peg_._1397.
- NADP + L-Lyxitol <-> NADPH + H+ + L-Arabinose in the cytosol. L-Arabitol:NADP+ 1-oxidoreductase (EC 1.1.1.21), encoded by 47770__SBML_DOTRSBML_DOT__peg_._703.
- L-Arabinose <-> L-Ribulose in the cytosol. L-Arabinose aldose-ketose-isomerase (EC 5.3.1.4), encoded by 47770__SBML_DOTRSBML_DOT__peg_._1996.
- L-Xylulose 1-phosphate <-> Glycerone-phosphate + Glycolaldehyde in the cytosol. L-xylulose 1-phosphate glycolaldehyde-lyase (glycerone-phosphate-forming) (EC 4.1.2.19), encoded by 47770__SBML_DOTRSBML_DOT__peg_._786.

Genes: 47770__SBML_DOTRSBML_DOT__peg_._1996, 47770__SBML_DOTRSBML_DOT__peg_._1990, 47770__SBML_DOTRSBML_DOT__peg_._813, 47770__SBML_DOTRSBML_DOT__peg_._1214, 47770__SBML_DOTRSBML_DOT__peg_._1483, 47770__SBML_DOTRSBML_DOT__peg_._1397, 47770__SBML_DOTRSBML_DOT__peg_._703, 47770__SBML_DOTRSBML_DOT__peg_._786

Subsystem: Pentose and glucuronate interconversions